Methionine and cysteine metabolism in Enterococcus faecalis 1448E03
Subsystem of AGORA2 Enterococcus faecalis 1448E03, a genome-scale metabolic model of Enterococcus faecalis 1448E03, version 2.01. It holds 12 reactions and 18 genes.

1. S-adenosylhomocysteine nucleosidase reversible, EC 3.2.2.9
   S-Adenosyl-L-homocysteine + Water <=> Adenine + S-Ribosyl-L-homocysteine  (cytosol)
   Genes: Q9G_RS14975 and Q9G_RS14975

2. S-ribosylhomocysteine cleavage enzyme, EC 4.4.1.21
   S-Ribosyl-L-homocysteine => 4,5-dihydroxy-2,3-pentanedione + L-homocysteine  (cytosol)
   Genes: Q9G_RS09250

3. Cystathionine Beta-Synthase, EC 4.2.1.22
   L-homocysteine + L-serine => L-cystathionine + Water  (cytosol)
   Genes: 1151193.3.1455_5.peg or 1151193.3.308_8.peg

4. Cystathionine G-Lyase, EC 4.4.1.1
   L-cystathionine + Water => 2-Oxobutanoate + L-cysteine + Ammonium  (cytosol)
   Genes: Q9G_RS05040

5. Cysteine Desulfhydrase, EC 4.4.1.1
   L-cysteine + Water => Hydrogen sulfide + Ammonium + Pyruvate  (cytosol)
   Genes: Q9G_RS05040 or (Q9G_RS15665 or Q9G_RS17320)

6. cysteine synthase, EC 2.5.1.47
   O-Acetyl-L-serine + Hydrogen sulfide => Acetate + L-cysteine + proton  (cytosol)
   Genes: 1151193.3.1455_5.peg or 1151193.3.308_8.peg

7. cysteine synthase (Thiosulfate), EC 2.5.1.47
   O-Acetyl-L-serine + Reduced thioredoxin + thiosulfate(2-) <=> Acetate + L-cysteine + proton + Sulfite + Oxidized thioredoxin  (cytosol)
   Genes: Q9G_RS10900

8. L-methionine-S-oxide reductase, reversible, EC 1.8.4.13, 1.8.4.14
   L-Methionine Sulfoxide + Reduced thioredoxin <=> Water + L-methionine + Oxidized thioredoxin  (cytosol)
   Genes: Q9G_RS11410

9. Methionine Adenosyltransferase, EC 2.5.1.6
   ATP + Water + L-methionine => S-Adenosyl-L-methionine + hydrogenphosphate + Diphosphate  (cytosol)
   Genes: Q9G_RS07215

10. cystathionine b-lyase, EC 4.4.1.8
   L-cystathionine + Water => L-homocysteine + Ammonium + Pyruvate  (cytosol)
   Genes: 1151193.3.2388_18.peg or 1151193.3.2719_18.peg

11. Serine acetyltransferase (EC 2.3.1.30)
   Acetyl-CoA + L-serine => O-Acetyl-L-serine + Coenzyme A  (cytosol)
   Genes: 1151193.3.1085_3.peg or 1151193.3.90_1.peg

12. L-Serine Ammonia-Lyase Ec:4.3.1.17
   L-serine => Ammonium + Pyruvate  (cytosol)
   Genes: (Q9G_RS04025 or Q9G_RS15090) and (Q9G_RS04030 or Q9G_RS15095)